Xylan Metabolism in an organism or community that the file does not name
Subsystem of SRR9219933.asm1 (Gibbons-Lab/2021_microbiome_course_data), a genome-scale metabolic model of an organism or community that the file does not name. It holds 4 reactions and 2 genes.
The model file names no subsystems; reactions are grouped by the subsystem or pathway that their identifiers have in BiGG, VMH, KEGG or MetaCyc, so a group may be only a fragment of its pathway.

1. Alpha-glucuronidase, de-branching xylan (GLCURS1)
   H2O + Xylan (4 backbone units, 1 glcur side chain) ⇌ D-Glucuronate + Xylotetraose  (cytosol)

2. Exo-xylosidase (XYLOS1)
   3 H2O + Xylotetraose ⇌ 4 D-Xylose  (cytosol)
   Genes: k141_15_36 or k141_15_40

3. Exo-xylosidase (XYLOS2)
   2 H2O + Xylotriose ⇌ 3 D-Xylose  (cytosol)
   Genes: k141_15_36 or k141_15_40

4. Exo-xylosidase (XYLOS3)
   H2O + Xylobiose ⇌ 2 D-Xylose  (cytosol)
   Genes: k141_15_36 or k141_15_40